KBase model GCF_000242335.1: Glycine, serine and threonine metabolism
Organism: Prevotella dentalis DSM 3688
17 reactions and 19 genes.
The model file names no subsystems; reactions are grouped by the subsystem or pathway that their identifiers have in BiGG, VMH, KEGG or MetaCyc, so a group may be only a fragment of its pathway.

- ATP + L-Aspartate ⇌ ADP + 4-Phospho-L-aspartate in the cytosol. ATP:L-aspartate 4-phosphotransferase (EC 2.7.2.4), encoded by PREDE_RS11310 and PREDE_RS02985.
- NADPH + H+ + 4-Phospho-L-aspartate → NADP + Phosphate + L-Aspartate4-semialdehyde in the cytosol. L-Aspartate-4-semialdehyde:NADP+ oxidoreductase (phosphorylating) (EC 1.2.1.11), encoded by PREDE_RS05275.
- NAD + L-Homoserine ⇌ NADH + H+ + L-Aspartate4-semialdehyde in the cytosol. L-Homoserine:NAD+ oxidoreductase (EC 1.1.1.3), encoded by PREDE_RS11310.
- NADP + L-Homoserine ⇌ NADPH + H+ + L-Aspartate4-semialdehyde in the cytosol. L-Homoserine:NADP+ oxidoreductase (EC 1.1.1.3), encoded by PREDE_RS11310.
- H2O + phosphoserine → Phosphate + L-Serine in the cytosol. O-phospho-L-serine phosphohydrolase (EC 3.1.3.3), encoded by PREDE_RS02595 and PREDE_RS05870.
- L-Serine → NH3 + Pyruvate in the cytosol. L-serine ammonia-lyase (EC 4.2.1.13, 4.3.1.17, 4.3.1.19), encoded by PREDE_RS04575.
- H2O + Glycine + 5-10-Methylenetetrahydrofolate ⇌ L-Serine + Tetrahydrofolate in the cytosol. 5,10-Methylenetetrahydrofolate:glycine hydroxymethyltransferase (EC 2.1.2.1), encoded by PREDE_RS03790.
- L-Serine + Indoleglycerol phosphate → H2O + L-Tryptophan + Glyceraldehyde3-phosphate in the cytosol. L-serine hydro-lyase [adding 1-C-(indol-3-yl)glycerol 3-phosphate; L-tryptophan and glyceraldehyde-3-phosphate-forming] (EC 4.2.1.20), encoded by PREDE_RS10165 and PREDE_RS10170.
- Tetrahydrofolate + S-Aminomethyldihydrolipoylprotein → NH3 + 5-10-Methylenetetrahydrofolate + Dihydrolipolprotein in the cytosol. S-aminomethyldihydrolipoylprotein:(6S)-tetrahydrofolate aminomethyltransferase (ammonia-forming) (EC 2.1.2.10), encoded by PREDE_RS09555 and PREDE_RS09550.
- NAD + Dihydrolipolprotein ⇌ NADH + H+ + Lipoylprotein in the cytosol. dihydrolipoylprotein:NAD+ oxidoreductase (EC 1.8.1.4), encoded by PREDE_RS09570 or PREDE_RS09555 or (PREDE_RS09555 and PREDE_RS09565 and PREDE_RS09560).
- Glycine + H+ + Lipoylprotein → CO2 + S-Aminomethyldihydrolipoylprotein in the cytosol. glycine:lipoylprotein oxidoreductase (decarboxylating and acceptor-aminomethylating) (EC 1.4.4.2), encoded by PREDE_RS09565 or PREDE_RS09560.
- H2O + O-Phospho-L-homoserine → Phosphate + L-Threonine in the cytosol. O-phospho-L-homoserine phosphate-lyase (adding water;L-threonine-forming) (EC 4.2.3.1, 4.2.99.2), encoded by PREDE_RS11300.
- L-Threonine ⇌ Glycine + Acetaldehyde in the cytosol. L-threonine acetaldehyde-lyase (glycine-forming) (EC 4.1.2.5), encoded by PREDE_RS00755.
- Glycine + H+ + Succinyl-CoA → CoA + CO2 + 5-Aminolevulinate in the cytosol. Succinyl-CoA:glycine C-succinyl-transferase(decarboxylating) (EC 2.3.1.37), no gene assigned.
- L-Threonine → NH3 + 2-Oxobutyrate in the cytosol. L-threonine ammonia-lyase (2-oxobutanoate-forming) (EC 4.3.1.19), no gene assigned.
- NAD + 3-Phosphoglycerate ⇌ NADH + H+ + 3-Phosphonooxypyruvate in the cytosol. 3-Phospho-D-glycerate:NAD+ 2-oxidoreductase (EC 1.1.1.95), encoded by PREDE_RS02720 and PREDE_RS02850.
- 2-Oxoglutarate + phosphoserine ⇌ L-Glutamate + 3-Phosphonooxypyruvate in the cytosol. 3-Phosphoserine:2-oxoglutarate aminotransferase (EC 2.6.1.52), encoded by PREDE_RS02855.